One subsystem of SRR9274917.asm1 (Gibbons-Lab/2021_microbiome_course_data), a genome-scale metabolic model of an organism or community that the file does not name: 3 reactions and 1 gene.
The model file names no subsystems; reactions are grouped by the subsystem or pathway that their identifiers have in BiGG, VMH, KEGG or MetaCyc, so a group may be only a fragment of its pathway.

- DAMP + DATP <-> 2 DADP in the cytosol. Adenylate kinase (d form), encoded by k141_32_1. MetaNetX MNXR95454.
- CMP + CTP <-> 2 CDP in the cytosol. Adenylate kinase, encoded by k141_32_1. MetaNetX MNXR96876.
- CTP + DCMP <-> CDP + DCDP in the cytosol. Adenylate kinase, encoded by k141_32_1. MetaNetX MNXR97054.

Subsystem: Nucleotides